# 2-Oxocarboxylic acid metabolism - Psychrobacter raelei
KEGG pathway prae01210
Organism: Psychrobacter raelei (Prokaryotes > Bacteria > other Gammaproteobacteria > Psychrobacter)
Projected from a reference pathway through KEGG orthologs, so not all of it need apply to this organism.
Only part of this genome's gene assignments is listed here.
Class: Pathway map

2-Oxocarboxylic acids, also called 2-oxo acids and alpha-keto acids, are the most elementary set of metabolites that includes pyruvate (2-oxopropanoate), 2-oxobutanoate, oxaloacetate (2-oxosuccinate) and 2-oxoglutarate. This diagram illustrates the architecture of chain extension and modification reaction modules for 2-oxocarboxylic acids. The chain extension module RM001 is a tricarboxylic pathway where acetyl-CoA derived carbon is used to extend the chain length by one. The chain modification modules RM002 (including RM032) and RM033, together with a reductive amination step (RC00006 or RC00036), generate basic and branched-chain amino acids, respectively. The modification module RM030 is used in the biosynthesis of glucosinolates, a class of plant secondary metabolites, for conversion to oxime followed by addition of thio-glucose moiety. Furthermore, the chain extension from 2-oxoadipate to 2-oxosuberate is followed by coenzyme B biosynthesis in methonogenic archaea.

## Valine/isoleucine biosynthesis, pyruvate => valine / 2-oxobutanoate => isoleucine (module M00019, complete in this genome)
1. Pyruvate => (S)-2-Acetolactate. (S)-2-Acetolactate + CO2 <=> 2 Pyruvate (R00226, EC 2.2.1.6). Catalysed by acetolactate synthase I/II/III large subunit: MN210_10085; acetolactate synthase I/III small subunit: ilvN (MN210_04220).
2. (S)-2-Acetolactate <=> 3-Hydroxy-3-methyl-2-oxobutanoic acid (R05071, EC 1.1.1.86). Catalysed by ketol-acid reductoisomerase: ilvC (MN210_04225).
3. 3-Hydroxy-3-methyl-2-oxobutanoic acid => (R)-2,3-Dihydroxy-3-methylbutanoate. (R)-2,3-Dihydroxy-3-methylbutanoate + NADP+ <=> 3-Hydroxy-3-methyl-2-oxobutanoic acid + NADPH + H+ (R04440, EC 1.1.1.86). Catalysed by ketol-acid reductoisomerase: ilvC.
- Alternative to steps 2-3: (S)-2-Acetolactate => (R)-2,3-Dihydroxy-3-methylbutanoate. (R)-2,3-Dihydroxy-3-methylbutanoate + NADP+ <=> (S)-2-Acetolactate + NADPH + H+ (R04439, EC 1.1.1.86). Catalysed by ketol-acid reductoisomerase: ilvC.
4. (R)-2,3-Dihydroxy-3-methylbutanoate => 3-Methyl-2-oxobutanoic acid. (R)-2,3-Dihydroxy-3-methylbutanoate <=> 3-Methyl-2-oxobutanoic acid + H2O (R04441, EC 4.2.1.9). Catalysed by dihydroxy-acid dehydratase: ilvD (MN210_09050).
5. 3-Methyl-2-oxobutanoic acid <=> L-Valine. Reaction R01214.
6. New starting compound: 2-Oxobutanoate => (S)-2-Aceto-2-hydroxybutanoate. Pyruvate + 2-Oxobutanoate <=> (S)-2-Aceto-2-hydroxybutanoate + CO2 (R08648, EC 2.2.1.6). Catalysed by acetolactate synthase I/II/III large subunit: MN210_10085; acetolactate synthase I/III small subunit: ilvN.
7. (S)-2-Aceto-2-hydroxybutanoate <=> (R)-3-Hydroxy-3-methyl-2-oxopentanoate (R05069, EC 1.1.1.86). Catalysed by ketol-acid reductoisomerase: ilvC.
8. (R)-3-Hydroxy-3-methyl-2-oxopentanoate => (R)-2,3-Dihydroxy-3-methylpentanoate. (R)-2,3-Dihydroxy-3-methylpentanoate + NADP+ <=> (R)-3-Hydroxy-3-methyl-2-oxopentanoate + NADPH + H+ (R05068, EC 1.1.1.86). Catalysed by ketol-acid reductoisomerase: ilvC.
9. (R)-2,3-Dihydroxy-3-methylpentanoate => (S)-3-Methyl-2-oxopentanoic acid. (R)-2,3-Dihydroxy-3-methylpentanoate <=> (S)-3-Methyl-2-oxopentanoic acid + H2O (R05070, EC 4.2.1.9). Catalysed by dihydroxy-acid dehydratase: ilvD.
10. (S)-3-Methyl-2-oxopentanoic acid <=> L-Isoleucine. Reaction R02199.

## Ornithine biosynthesis, glutamate => ornithine (module M00028, complete in this genome)
1. L-Glutamate => N-Acetyl-L-glutamate. Acetyl-CoA + L-Glutamate <=> CoA + N-Acetyl-L-glutamate (R00259, EC 2.3.1.1). Catalysed by glutamate N-acetyltransferase / amino-acid N-acetyltransferase: argJ (MN210_08740); amino-acid N-acetyltransferase: argA (MN210_15455).
2. N-Acetyl-L-glutamate => N-Acetyl-L-glutamate 5-phosphate. ATP + N-Acetyl-L-glutamate <=> ADP + N-Acetyl-L-glutamate 5-phosphate (R02649, EC 2.7.2.8). Catalysed by acetylglutamate kinase: argB (MN210_12515).
3. N-Acetyl-L-glutamate 5-phosphate => N-Acetyl-L-glutamate 5-semialdehyde. N-Acetyl-L-glutamate 5-semialdehyde + Orthophosphate + NADP+ <=> N-Acetyl-L-glutamate 5-phosphate + NADPH + H+ (R03443, EC 1.2.1.38). Catalysed by N-acetyl-gamma-glutamyl-phosphate reductase: argC (MN210_10600).
4. N-Acetyl-L-glutamate 5-semialdehyde => N-Acetylornithine. Reaction R02283.
5. N-Acetylornithine => L-Ornithine. N-Acetylornithine + H2O <=> Acetate + L-Ornithine (R00669, EC 3.5.1.16). Catalysed by acetylornithine deacetylase: argE (MN210_12945). Alternatively: N-Acetylornithine + L-Glutamate <=> L-Ornithine + N-Acetyl-L-glutamate (R02282, EC 2.3.1.35). Catalysed by glutamate N-acetyltransferase / amino-acid N-acetyltransferase: argJ.

## Citrate cycle, first carbon oxidation, oxaloacetate => 2-oxoglutarate (module M00010, complete in this genome)
1. Oxaloacetate + Acetyl-CoA => Citrate. Citrate + CoA <=> Acetyl-CoA + H2O + Oxaloacetate (R00351, EC 2.3.3.1, 2.3.3.5). Catalysed by citrate synthase: gltA (MN210_01775); 2-methylcitrate synthase: prpC (MN210_07895).
2. Citrate => Isocitrate. Citrate <=> cis-Aconitate + H2O (R01325, EC 4.2.1.3). Catalysed by aconitate hydratase 2 / 2-methylisocitrate dehydratase: acnB (MN210_06115); aconitate hydratase A / 2-methylisocitrate dehydratase: acnA (MN210_00440). Then: Isocitrate <=> cis-Aconitate + H2O (R01900, EC 4.2.1.3). Catalysed by aconitate hydratase 2 / 2-methylisocitrate dehydratase: acnB; aconitate hydratase A / 2-methylisocitrate dehydratase: acnA. Alternatively: Citrate <=> Isocitrate (R01324, EC 4.2.1.3). Catalysed by aconitate hydratase 2 / 2-methylisocitrate dehydratase: acnB; aconitate hydratase A / 2-methylisocitrate dehydratase: acnA.
3. Isocitrate => 2-Oxoglutarate. Reaction R01899 then R00268 or R00267 or R00709.

## Leucine biosynthesis, 2-oxoisovalerate => 2-oxoisocaproate (module M00432, complete in this genome)
1. 3-Methyl-2-oxobutanoic acid + Acetyl-CoA => alpha-Isopropylmalate. alpha-Isopropylmalate + CoA <=> Acetyl-CoA + 3-Methyl-2-oxobutanoic acid + H2O (R01213, EC 2.3.3.13). Catalysed by 2-isopropylmalate synthase: leuA (MN210_06870).
2. alpha-Isopropylmalate => (2R,3S)-3-Isopropylmalate. alpha-Isopropylmalate <=> 2-Isopropylmaleate + H2O (R03968, EC 4.2.1.33). Catalysed by 3-isopropylmalate/(R)-2-methylmalate dehydratase large subunit: leuC (MN210_13400); 3-isopropylmalate/(R)-2-methylmalate dehydratase small subunit: leuD (MN210_13395). Then: (2R,3S)-3-Isopropylmalate <=> 2-Isopropylmaleate + H2O (R04001, EC 4.2.1.33). Catalysed by 3-isopropylmalate/(R)-2-methylmalate dehydratase large subunit: leuC; 3-isopropylmalate/(R)-2-methylmalate dehydratase small subunit: leuD.
3. (2R,3S)-3-Isopropylmalate => 4-Methyl-2-oxopentanoate. (2R,3S)-3-Isopropylmalate + NAD+ <=> (2S)-2-Isopropyl-3-oxosuccinate + NADH + H+ (R04426, EC 1.1.1.85). Catalysed by 3-isopropylmalate dehydrogenase: leuB (MN210_13390). Then: 4-Methyl-2-oxopentanoate + CO2 <=> (2S)-2-Isopropyl-3-oxosuccinate (R01652). Non-enzymatic.

## Isoleucine biosynthesis, pyruvate => 2-oxobutanoate (module M00535, partly present)
1. Pyruvate => (R)-2-Methylmalate. Reaction R07399.
2. (R)-2-Methylmalate => 2-Methylmaleate. (R)-2-Methylmalate <=> 2-Methylmaleate + H2O (R03896, EC 4.2.1.35). Catalysed by 3-isopropylmalate/(R)-2-methylmalate dehydratase large subunit: leuC; 3-isopropylmalate/(R)-2-methylmalate dehydratase small subunit: leuD.
3. 2-Methylmaleate => D-erythro-3-Methylmalate. 2-Methylmaleate + H2O <=> D-erythro-3-Methylmalate (R03898, EC 4.2.1.35). Catalysed by 3-isopropylmalate/(R)-2-methylmalate dehydratase large subunit: leuC; 3-isopropylmalate/(R)-2-methylmalate dehydratase small subunit: leuD.
4. D-erythro-3-Methylmalate => 2-Oxobutanoate. 2-Oxobutanoate + CO2 + NADH + H+ <=> D-erythro-3-Methylmalate + NAD+ (R00994, EC 1.1.1.85). Catalysed by 3-isopropylmalate dehydrogenase: leuB.

## Further reactions
- 4-Phospho-L-aspartate => L-Aspartate 4-semialdehyde. L-Aspartate 4-semialdehyde + Orthophosphate + NADP+ <=> 4-Phospho-L-aspartate + NADPH + H+ (R02291, EC 1.2.1.11). Catalysed by aspartate-semialdehyde dehydrogenase: asd (MN210_12130).
- 2-Oxoglutarate => Succinyl-CoA. 2-Oxoglutarate + CoA + NAD+ <=> Succinyl-CoA + CO2 + NADH + H+ (R08549, EC 1.2.1.105). Catalysed by 2-oxoglutarate dehydrogenase E2 component (dihydrolipoamide succinyltransferase): odhB (MN210_01805).
- 2-Oxoadipate => Glutaryl-CoA. 2-Oxoadipate + CoA + NAD+ <=> Glutaryl-CoA + CO2 + NADH + H+ (R01933, EC 1.2.1.-). Catalysed by 2-oxoglutarate dehydrogenase E2 component (dihydrolipoamide succinyltransferase): odhB.
- Pyruvate => Acetyl-CoA. Pyruvate + CoA + NAD+ <=> Acetyl-CoA + CO2 + NADH + H+ (R00209, EC 1.2.1.104). Catalysed by pyruvate dehydrogenase E1 component: aceE (MN210_09170); pyruvate dehydrogenase E2 component (dihydrolipoyllysine-residue acetyltransferase): MN210_09165.
- alpha-Isopropylmalate => (2R,3S)-3-Isopropylmalate. (2R,3S)-3-Isopropylmalate <=> alpha-Isopropylmalate (R10170, EC 4.2.1.33). Catalysed by 3-isopropylmalate/(R)-2-methylmalate dehydratase large subunit: leuC; 3-isopropylmalate/(R)-2-methylmalate dehydratase small subunit: leuD.
- (2R,3S)-3-Isopropylmalate => 4-Methyl-2-oxopentanoate. (2R,3S)-3-Isopropylmalate + NAD+ <=> 4-Methyl-2-oxopentanoate + CO2 + NADH + H+ (R10052, EC 1.1.1.85). Catalysed by 3-isopropylmalate dehydrogenase: leuB.
- 2-(2'-Methylthio)ethylmalic acid <=> 3-(2'-Methylthio)ethylmalic acid (R08620, EC 4.2.1.170). Catalysed by 3-isopropylmalate/(R)-2-methylmalate dehydratase large subunit: leuC.
- 2-(3'-Methylthio)propylmalic acid <=> 3-(3'-Methylthio)propylmalic acid (R08624, EC 4.2.1.170). Catalysed by 3-isopropylmalate/(R)-2-methylmalate dehydratase large subunit: leuC.
- 2-(4'-Methylthio)butylmalic acid <=> 3-(4'-Methylthio)butylmalic acid (R08628, EC 4.2.1.170). Catalysed by 3-isopropylmalate/(R)-2-methylmalate dehydratase large subunit: leuC.
- 2-(5'-Methylthio)pentylmalic acid <=> 3-(5'-Methylthio)pentylmalic acid (R08634, EC 4.2.1.170). Catalysed by 3-isopropylmalate/(R)-2-methylmalate dehydratase large subunit: leuC.
- 2-(6'-Methylthio)hexylmalic acid <=> 3-(6'-Methylthio)hexylmalic acid (R08641, EC 4.2.1.170). Catalysed by 3-isopropylmalate/(R)-2-methylmalate dehydratase large subunit: leuC.
- 2-(7'-Methylthio)heptylmalic acid <=> 3-(7'-Methylthio)heptylmalic acid (R08645, EC 4.2.1.170). Catalysed by 3-isopropylmalate/(R)-2-methylmalate dehydratase large subunit: leuC.

## Modules complete in this genome
- Valine/isoleucine biosynthesis, pyruvate => valine / 2-oxobutanoate => isoleucine (M00019)
- Ornithine biosynthesis, glutamate => ornithine (M00028)
- Citrate cycle, first carbon oxidation, oxaloacetate => 2-oxoglutarate (M00010)
- Citrate cycle, second carbon oxidation, 2-oxoglutarate => oxaloacetate (M00011)
- Leucine biosynthesis, 2-oxoisovalerate => 2-oxoisocaproate (M00432)
